E. coli MG1655 (complicatedZ/CGP): Carbon fixation in photosynthetic organisms
Organism: an organism or community that the file does not name
3 reactions and 5 genes.
The model file names no subsystems; reactions are grouped by the subsystem or pathway that their identifiers have in BiGG, VMH, KEGG or MetaCyc, so a group may be only a fragment of its pathway.

reaction | equation | compartment | EC | gene rule | PMID
rxn01111_c0: ATP:D-ribulose-5-phosphate 1-phosphotransferase | ATP + D-Ribulose5-phosphate → ADP + H+ + D-Ribulose 1,5-bisphosphate | cytosol | 2.7.1.19 | JFOAJCFA_03529 | -
rxn01334_c0: Sedoheptulose 1,7-bisphosphate D-glyceraldehyde-3-phosphate-lyase | Sedoheptulose 1,7-bisphosphate ⇌ Glycerone-phosphate + D-Erythrose4-phosphate | cytosol | 4.1.2.-, 4.1.2.13 | JFOAJCFA_02214 or JFOAJCFA_03084 | -
rxn00785_c0: D-Fructose 6-phosphate:D-glyceraldehyde-3-phosphate glycolaldehyde transferase | D-fructose-6-phosphate + Glyceraldehyde3-phosphate ⇌ D-Xylulose5-phosphate + D-Erythrose4-phosphate | cytosol | 2.2.1.1 | JFOAJCFA_03093 or JFOAJCFA_02602 | -